AGORA2 Mycobacterium abscessus M139: Benzoate degradation
Organism: Mycobacterium abscessus M139
3 reactions and 5 genes.
Reactions are grouped by the subsystem they have in other AGORA2 strains.

reaction | equation | compartment | EC | gene rule | PMID
4-oxalocrotonate tautomerase | 2-Hydroxymuconate <-> 4-Oxalocrotonate | cytoplasm | 5.3.2.6 | Y1C_RS0119400 | -
3-oxoadipate enol-lactone hydrolase | 5-Oxo-4,5-dihydrofuran-2-acetate + H2O -> 3-Oxoadipate + H+ | cytoplasm | 3.1.1.24 | Y1C_RS0103295 or Y1C_RS0103285 or Y1C_RS0120585 | -
2-Carboxy-2,5-dihydro-5-oxofuran-2-acetate lyase (decyclizing) | 2-Carboxy-2,5-dihydro-5-oxofuran-2-acetate <-> 3-Carboxy-cis,cis-muconate + H+ | cytoplasm | 5.5.1.2 | Y1C_RS0120875 | -